One subsystem of SRR9222050.asm1 (Gibbons-Lab/2021_microbiome_course_data), a genome-scale metabolic model of an organism or community that the file does not name: 171 reactions and 121 genes (part 2 of 2).
The model file names no subsystems; reactions are grouped by the subsystem or pathway that their identifiers have in BiGG, VMH, KEGG or MetaCyc, so a group may be only a fragment of its pathway.

90. Maltotriose transport via ABC system, EC 3.6.3
   ATP [cytosol] + H2O [cytosol] + Maltotriose [extracellular space] -> ADP [cytosol] + H+ [cytosol] + Maltotriose [cytosol] + Phosphate [cytosol]
   Genes: k141_32_8 or (k141_32_7 and k141_32_8) or (k141_30_25 and k141_32_7 and k141_32_8)

91. Maltose transport via ABC system, EC 3.6.3.19
   ATP [cytosol] + H2O [cytosol] + Maltose [extracellular space] -> ADP [cytosol] + H+ [cytosol] + Maltose [cytosol] + Phosphate [cytosol]
   Genes: k141_30_25 or k141_32_8 or k141_41_208 or (k141_32_7 and k141_32_8) or (k141_37_8 and k141_37_9) or (k141_30_25 and k141_37_8 and k141_37_9) or (k141_32_6 and k141_32_7 and k141_32_8)

92. Maltose transport via PEP:Pyr PTS
   Maltose [extracellular space] + Phosphoenolpyruvate [cytosol] -> Maltose 6'-phosphate [cytosol] + Pyruvate [cytosol]
   Genes: (k141_14_60 and k141_14_61) or (k141_14_60 and k141_14_61 and k141_42_57)

93. D-Malate transport (transport mechanism unknown - evidence from biolog data)
   D-Malate [extracellular space] <-> D-Malate [cytosol]

94. D-mannose transport via PEP:Pyr PTS
   D-Mannose [extracellular space] + Phosphoenolpyruvate [cytosol] -> D-Mannose 6-phosphate [cytosol] + Pyruvate [cytosol]
   Genes: k141_34_108 or k141_8_18 or k141_8_20 or (k141_33_68 and k141_8_18) or (k141_33_69 and k141_8_20) or (k141_14_60 and k141_14_61 and k141_34_108) or (k141_14_60 and k141_14_61 and k141_8_18) or (k141_14_60 and k141_14_61 and k141_8_19) or (k141_14_60 and k141_14_61 and k141_8_20) or (k141_33_67 and k141_38_30 and k141_8_18) or (k141_14_60 and k141_14_61 and k141_34_108 and k141_42_57)

95. Melibiose transport via ABC system (import)
   ATP [cytosol] + H2O [cytosol] + Melibiose [extracellular space] -> ADP [cytosol] + H+ [cytosol] + Melibiose [cytosol] + Phosphate [cytosol]
   Genes: k141_32_7 and k141_32_8

96. D-methionine transport via ABC system
   ATP [cytosol] + H2O [cytosol] + D-Methionine [extracellular space] -> ADP [cytosol] + H+ [cytosol] + D-Methionine [cytosol] + Phosphate [cytosol]
   Genes: (k141_27_28 and k141_27_29) or (k141_27_26 and k141_27_28 and k141_27_29) or (k141_11_34 and k141_27_25 and k141_30_80 and k141_30_81 and k141_30_83)

97. L-Methionine S-oxide transport via ABC system
   ATP [cytosol] + H2O [cytosol] + L-Methionine Sulfoxide [extracellular space] -> ADP [cytosol] + H+ [cytosol] + L-Methionine Sulfoxide [cytosol] + Phosphate [cytosol]
   Genes: k141_27_26 and k141_27_29

98. L-Methionine R-oxide transport via ABC system
   ATP [cytosol] + H2O [cytosol] + L-methionine-R-sulfoxide [extracellular space] -> ADP [cytosol] + H+ [cytosol] + L-methionine-R-sulfoxide [cytosol] + Phosphate [cytosol]
   Genes: k141_27_26 and k141_27_29

99. L methionine R oxide transport via ABC system
   ATP [cytosol] + H2O [cytosol] + L methionine R oxide [extracellular space] -> ADP [cytosol] + H+ [cytosol] + L methionine R oxide [cytosol] + Phosphate [cytosol]
   Genes: (k141_27_28 and k141_27_29) or (k141_11_34 and k141_27_25 and k141_30_80 and k141_30_81 and k141_30_83)

100. L methionine S oxide transport via ABC system
   ATP [cytosol] + H2O [cytosol] + L Methionine S oxide [extracellular space] -> ADP [cytosol] + H+ [cytosol] + L Methionine S oxide [cytosol] + Phosphate [cytosol]
   Genes: (k141_27_28 and k141_27_29) or (k141_11_34 and k141_27_25 and k141_30_80 and k141_30_81 and k141_30_83)

101. L-methionine transport via ABC system
   ATP [cytosol] + H2O [cytosol] + L-Methionine [extracellular space] -> ADP [cytosol] + H+ [cytosol] + L-Methionine [cytosol] + Phosphate [cytosol]
   Genes: k141_11_34 or k141_27_29 or k141_30_80 or k141_34_65 or k141_34_66 or k141_41_116 or (k141_27_28 and k141_27_29) or (k141_27_26 and k141_27_28 and k141_27_29) or (k141_11_34 and k141_27_25 and k141_30_80 and k141_30_81 and k141_30_83)

102. Mannitol transport via PEP:Pyr PTS
   D-Mannitol [extracellular space] + Phosphoenolpyruvate [cytosol] -> D-Mannitol 1-phosphate [cytosol] + Pyruvate [cytosol]
   Genes: k141_14_60 and k141_14_61

103. Methanesulfonate transport via ABC system
   ATP [cytosol] + H2O [cytosol] + Methanesulfonate [extracellular space] -> ADP [cytosol] + H+ [cytosol] + Methanesulfonate [cytosol] + Phosphate [cytosol]
   Genes: k141_41_201

104. Potassium/sodium symport system (periplasm)
   Potassium [periplasm] + Sodium [periplasm] -> Potassium [cytosol] + Sodium [cytosol]
   Genes: k141_29_67

105. Nickel transport via ABC system, EC 3.6.3.24
   ATP [cytosol] + H2O [cytosol] + Nickel [extracellular space] -> ADP [cytosol] + H+ [cytosol] + Nickel [cytosol] + Phosphate [cytosol]
   Genes: k141_16_4 or k141_27_28

106. Nitrite transport in via proton symport, reversible
   H+ [extracellular space] + Nitrite [extracellular space] -> H+ [cytosol] + Nitrite [cytosol]
   Genes: k141_34_124

107. OXAt_1
   Oxalate [extracellular space] <-> Oxalate [cytosol]

108. L phenylalanine reversible transport via proton symport
   H+ [extracellular space] + L-Phenylalanine [extracellular space] -> H+ [cytosol] + L-Phenylalanine [cytosol]
   Genes: k141_8_47

109. Phosphate transport via ABC system, EC 3.6.3.27
   ATP [cytosol] + H2O [cytosol] + Phosphate [extracellular space] -> ADP [cytosol] + H+ [cytosol] + 2 Phosphate [cytosol]
   Genes: k141_14_169 or k141_14_170 or k141_14_171 or k141_14_172 or k141_14_173 or (k141_14_171 and k141_14_173) or (k141_14_170 and k141_14_171 and k141_14_173) or (k141_14_169 and k141_14_170 and k141_14_171 and k141_14_172) or (k141_14_169 and k141_14_170 and k141_14_171 and k141_14_173) or (k141_14_169 and k141_14_170 and k141_14_171 and k141_14_172 and k141_14_173)

110. Phosphate transport in/out via three Na+ symporter
   3 Sodium [extracellular space] + Phosphate [extracellular space] -> 3 Sodium [cytosol] + Phosphate [cytosol]
   Genes: k141_8_39

111. Propanoyl phosphate transport (transport mechanism unknown - evidence from biolog data)
   Propanoyl phosphate [extracellular space] <-> Propanoyl phosphate [cytosol]

112. Diphosphate transport in via ABC system
   ATP [cytosol] + H2O [cytosol] + Diphosphate [extracellular space] -> ADP [cytosol] + H+ [cytosol] + Phosphate [cytosol] + Diphosphate [cytosol]
   Genes: k141_14_169 and k141_14_170 and k141_14_171 and k141_14_172 and k141_14_173

113. Tripeptide Opp3 transport
   ATP [cytosol] + H2O [cytosol] + Proline-histidine-glutamine tripeptide [extracellular space] -> ADP [cytosol] + H+ [cytosol] + Phosphate [cytosol] + Proline-histidine-glutamine tripeptide [cytosol]
   Genes: k141_16_1 and k141_16_2 and k141_16_3 and k141_18_12

114. L-proline transport via ABC system
   ATP [cytosol] + H2O [cytosol] + L-Proline [extracellular space] -> ADP [cytosol] + H+ [cytosol] + Phosphate [cytosol] + L-Proline [cytosol]
   Genes: k141_11_34 or k141_30_80 or k141_30_92 or k141_32_46 or k141_34_137 or k141_34_65 or k141_34_66 or k141_41_116 or (k141_30_91 and k141_30_92)

115. O Phospho L serine transport in via proton symport
   H+ [extracellular space] + O-Phospho-L-serine [extracellular space] -> H+ [cytosol] + O-Phospho-L-serine [cytosol]

116. Putrescine transport via ABC system, EC 3.6.3.31
   ATP [cytosol] + H2O [cytosol] + Putrescine [extracellular space] -> ADP [cytosol] + H+ [cytosol] + Phosphate [cytosol] + Putrescine [cytosol]
   Genes: k141_18_28 or k141_32_28 or (k141_18_28 and k141_18_31) or (k141_18_28 and k141_18_29 and k141_18_31) or (k141_18_28 and k141_18_30 and k141_18_31) or (k141_18_28 and k141_18_29 and k141_18_30 and k141_18_31)

117. Riboflavin transport in via proton symport
   H+ [extracellular space] + Riboflavin C17H20N4O6 [extracellular space] -> H+ [cytosol] + Riboflavin C17H20N4O6 [cytosol]
   Genes: k141_32_44 and k141_32_45 and k141_32_46

118. L-Rhamnose transport (transport mechanism unknown - evidence from biolog data)
   L-Rhamnose [extracellular space] <-> L-Rhamnose [cytosol]

119. L-rhamnose transport (ATP-dependent)
   ATP [cytosol] + H2O [cytosol] + L-Rhamnose [extracellular space] -> ADP [cytosol] + H+ [cytosol] + Phosphate [cytosol] + L-Rhamnose [cytosol]
   Genes: k141_16_1 and k141_16_2

120. Salicin transport via PEP:Pyr PTS
   Phosphoenolpyruvate [cytosol] + Salicin [extracellular space] -> Pyruvate [cytosol] + Salicin 6-phosphate [cytosol]
   Genes: k141_14_61 or (k141_14_60 and k141_14_61) or (k141_14_60 and k141_14_61 and k141_29_106)

121. SALCt
   Salicylate [extracellular space] <-> Salicylate [cytosol]

122. Tripeptide transport
   ATP [cytosol] + H2O [cytosol] + Serine-glutamine-glycine tripeptide [extracellular space] -> ADP [cytosol] + H+ [cytosol] + Phosphate [cytosol] + Serine-glutamine-glycine tripeptide [cytosol]
   Genes: k141_16_1 and k141_16_2 and k141_16_3 and k141_18_12

123. L-serine transport via ABC system (periplasm)
   ATP [cytosol] + H2O [cytosol] + L-Serine [periplasm] -> ADP [cytosol] + H+ [cytosol] + Phosphate [cytosol] + L-Serine [cytosol]
   Genes: k141_41_10 and k141_41_11 and k141_41_8 and k141_41_9

124. L serine reversible transport via proton symport
   H+ [extracellular space] + L-Serine [extracellular space] -> H+ [cytosol] + L-Serine [cytosol]
   Genes: k141_8_47

125. Siderophore Mediated Iron Acquisition: Staphyloferrin A transport via ABC
   ATP [cytosol] + H2O [cytosol] + Iron bound extracellular staphyloferrin B [extracellular space] -> ADP [cytosol] + Fe2+ [cytosol] + H+ [cytosol] + Phosphate [cytosol] + Staphyloferrin B [cytosol]
   Genes: k141_30_105

126. STFRNBt
   Staphyloferrin B [cytosol] -> Staphyloferrin B [extracellular space]
   Genes: k141_41_46

127. Siderophore Mediated Iron Acquisition: Staphyloferrin B transport via ABC
   ATP [cytosol] + H2O [cytosol] + Iron bound extracellular staphyloferrin A [extracellular space] -> ADP [cytosol] + Fe2+ [cytosol] + H+ [cytosol] + Phosphate [cytosol] + Staphyloferrin A [cytosol]
   Genes: k141_30_105

128. Siderophore Mediated Iron Acquisition: Staphyloferrin A export
   ATP [cytosol] + H2O [cytosol] + Staphyloferrin A [cytosol] -> ADP [cytosol] + H+ [cytosol] + Phosphate [cytosol] + Staphyloferrin A [extracellular space]
   Genes: k141_30_105

129. Spermidine transport via ABC system, EC 3.6.3.31
   ATP [cytosol] + H2O [cytosol] + Spermidine [extracellular space] -> ADP [cytosol] + H+ [cytosol] + Phosphate [cytosol] + Spermidine [cytosol]
   Genes: k141_18_28 or (k141_18_28 and k141_18_31) or (k141_18_28 and k141_18_30 and k141_18_31) or (k141_18_28 and k141_18_29 and k141_18_30 and k141_18_31)

130. Sucrose ABC transporter (periplasm)
   ATP [cytosol] + H2O [cytosol] + Sucrose [periplasm] -> ADP [cytosol] + H+ [cytosol] + Phosphate [cytosol] + Sucrose [cytosol]
   Genes: k141_30_25 and k141_37_9 and k141_38_51

131. Sucrose transport via PEP:Pyr PTS
   Phosphoenolpyruvate [cytosol] + Sucrose [extracellular space] -> Pyruvate [cytosol] + Sucrose 6-phosphate [cytosol]
   Genes: k141_29_106 or (k141_14_60 and k141_14_61) or (k141_14_60 and k141_14_61 and k141_29_106)

132. Sulfate transport via ABC system, EC 3.6.3.25
   ATP [cytosol] + H2O [cytosol] + Sulfate [extracellular space] -> ADP [cytosol] + H+ [cytosol] + Phosphate [cytosol] + Sulfate [cytosol]
   Genes: k141_29_54 or k141_32_28 or k141_32_46 or k141_33_28 or k141_41_201

133. Sulfur diffusion
   Sulfur [extracellular space] <-> Sulfur [cytosol]
   Genes: none (spontaneous)

134. Tartrate/succinate antiporter
   Succinate [cytosol] + L-tartrate [extracellular space] <-> Succinate [extracellular space] + L-tartrate [cytosol]

135. Taurine transport via ABC system, EC 3.6.3.36
   ATP [cytosol] + H2O [cytosol] + Taurine [extracellular space] -> ADP [cytosol] + H+ [cytosol] + Phosphate [cytosol] + Taurine [cytosol]
   Genes: k141_29_44 or k141_32_28 or k141_33_7 or k141_34_137 or k141_41_201

136. Thiamine transport via ABC system
   ATP [cytosol] + H2O [cytosol] + Thiamin [extracellular space] -> ADP [cytosol] + H+ [cytosol] + Phosphate [cytosol] + Thiamin [cytosol]
   Genes: k141_42_71 or (k141_42_70 and k141_42_71)

137. L threonine reversible transport via proton symport
   H+ [extracellular space] + L-Threonine [extracellular space] -> H+ [cytosol] + L-Threonine [cytosol]
   Genes: k141_8_47

138. Trehalose  transport via ABC system
   ATP [cytosol] + H2O [cytosol] + Trehalose [extracellular space] -> ADP [cytosol] + H+ [cytosol] + Phosphate [cytosol] + Trehalose [cytosol]
   Genes: k141_30_25 or k141_32_8

139. Trehalose transport via PEP:Pyr PTS, EC 2.7.1.69
   Phosphoenolpyruvate [cytosol] + Trehalose [extracellular space] -> Pyruvate [cytosol] + Alpha,alpha'-Trehalose 6-phosphate [cytosol]
   Genes: k141_42_57 or (k141_14_60 and k141_14_61 and k141_29_106)

140. L tryptophan reversible transport via proton symport
   H+ [extracellular space] + L-Tryptophan [extracellular space] -> H+ [cytosol] + L-Tryptophan [cytosol]
   Genes: k141_8_47

141. Thiosulfate transport via ABC system, EC 3.6.3.25
   ATP [cytosol] + H2O [cytosol] + Thiosulfate [extracellular space] -> ADP [cytosol] + H+ [cytosol] + Phosphate [cytosol] + Thiosulfate [cytosol]
   Genes: k141_32_46 or k141_41_201

142. L tyrosine reversible transport via proton symport
   H+ [extracellular space] + L-Tyrosine [extracellular space] -> H+ [cytosol] + L-Tyrosine [cytosol]
   Genes: k141_8_47

143. Urate permease
   H+ [extracellular space] + Urate [extracellular space] -> H+ [cytosol] + Urate [cytosol]
   Genes: k141_34_249

144. Uracil transport in via proton symport
   H+ [extracellular space] + Uracil [extracellular space] -> H+ [cytosol] + Uracil [cytosol]
   Genes: k141_34_249 or k141_38_79

145. L-valine transport via ABC system
   ATP [cytosol] + H2O [cytosol] + L-Valine [extracellular space] -> ADP [cytosol] + H+ [cytosol] + Phosphate [cytosol] + L-Valine [cytosol]
   Genes: k141_11_34 or k141_30_80 or k141_34_65 or k141_34_66 or k141_41_116 or (k141_41_10 and k141_41_11 and k141_41_8 and k141_41_9)

146. L valine reversible transport via proton symport
   H+ [extracellular space] + L-Valine [extracellular space] -> H+ [cytosol] + L-Valine [cytosol]
   Genes: k141_10_29 or k141_34_270

147. Xanthine transport in via proton symport
   H+ [extracellular space] + Xanthine [extracellular space] -> H+ [cytosol] + Xanthine [cytosol]
   Genes: k141_34_249 or k141_38_79

148. Xylotriose ABC transport
   ATP [cytosol] + H2O [cytosol] + Xylotriose [extracellular space] -> ADP [cytosol] + H+ [cytosol] + Phosphate [cytosol] + Xylotriose [cytosol]
   Genes: k141_14_80

149. Xylobiose ABC transport
   ATP [cytosol] + H2O [cytosol] + Xylobiose [extracellular space] -> ADP [cytosol] + H+ [cytosol] + Phosphate [cytosol] + Xylobiose [cytosol]
   Genes: k141_14_80

150. D-xylose transport via ABC system
   ATP [cytosol] + H2O [cytosol] + D-Xylose [extracellular space] -> ADP [cytosol] + H+ [cytosol] + Phosphate [cytosol] + D-Xylose [cytosol]
   Genes: k141_14_80 or (k141_16_1 and k141_16_2) or (k141_34_44 and k141_42_13)

151. D-xylose transport in via proton symport
   H+ [extracellular space] + D-Xylose [extracellular space] -> H+ [cytosol] + D-Xylose [cytosol]
   Genes: k141_14_82

152. Zinc transport via ABC system, EC 3.6.3.5
   ATP [cytosol] + H2O [cytosol] + Zinc [extracellular space] -> ADP [cytosol] + H+ [cytosol] + Phosphate [cytosol] + Zinc [cytosol]
   Genes: k141_14_258 or k141_30_105 or (k141_33_10 and k141_33_11) or (k141_30_105 and k141_33_11 and k141_33_12) or (k141_33_10 and k141_33_11 and k141_33_12)

153. Facilitated diffusion
   Folate [extracellular space] -> Folate [cytosol]
   Genes: k141_32_44 and k141_32_45 and k141_32_46

154. Acetoin transport via ABC system
   R Acetoin [extracellular space] + ATP [cytosol] + H2O [cytosol] -> R Acetoin [cytosol] + ADP [cytosol] + H+ [cytosol] + Phosphate [cytosol]
   Genes: k141_41_97 or (k141_34_218 and k141_41_97 and k141_41_98)

155. Acetoin efflux  via ABC system
   R Acetoin [cytosol] + ATP [cytosol] + H2O [cytosol] -> R Acetoin [extracellular space] + ADP [cytosol] + H+ [cytosol] + Phosphate [cytosol]
   Genes: k141_34_218 and k141_41_97 and k141_41_98

156. Choline transport via ABC system
   ATP [cytosol] + Choline [extracellular space] + H2O [cytosol] -> ADP [cytosol] + Choline [cytosol] + H+ [cytosol] + Phosphate [cytosol]
   Genes: k141_30_92 or (k141_30_91 and k141_30_92)

157. T00114b
   ATP [cytosol] + Choline [cytosol] + H2O [cytosol] -> ADP [cytosol] + Choline [extracellular space] + H+ [cytosol] + Phosphate [cytosol]
   Genes: k141_30_92

158. Cobalt (Co+2) transport via diffusion (extracellular to cytoplasm)
   Co2+ [cytosol] <-> Co2+ [extracellular space]
   Genes: k141_14_157 or k141_29_96

159. Cobalt transport via ABC system
   ATP [cytosol] + Co2+ [extracellular space] + H2O [cytosol] -> ADP [cytosol] + Co2+ [cytosol] + H+ [cytosol] + Phosphate [cytosol]
   Genes: k141_29_44 or k141_32_45 or (k141_32_44 and k141_32_45 and k141_32_46)

160. Copper transport via ABC system, EC 3.6.3.4
   ATP [cytosol] + Copper [extracellular space] + H2O [cytosol] -> ADP [cytosol] + Copper [cytosol] + H+ [cytosol] + Phosphate [cytosol]
   Genes: k141_29_29

161. Copper export via ATPase, EC 3.6.3.4
   ATP [cytosol] + Copper [cytosol] + H2O [cytosol] -> ADP [cytosol] + Copper [extracellular space] + H+ [cytosol] + Phosphate [cytosol]
   Genes: k141_29_29

162. Magnesium transport via ABC system, EC 3.6.3.2
   ATP [cytosol] + H2O [cytosol] + Magnesium [extracellular space] -> ADP [cytosol] + H+ [cytosol] + Magnesium [cytosol] + Phosphate [cytosol]
   Genes: k141_29_96 or k141_41_3

163. Magnesium transport in/out via permease (no H+)
   Magnesium [cytosol] <-> Magnesium [extracellular space]
   Genes: k141_14_157 or k141_29_96

164. Manganese transport via ABC system, EC 3.6.3.35
   ATP [cytosol] + H2O [cytosol] + Manganese [extracellular space] -> ADP [cytosol] + H+ [cytosol] + Manganese [cytosol] + Phosphate [cytosol]
   Genes: k141_29_97 or k141_30_105 or (k141_30_105 and k141_30_106) or (k141_30_105 and k141_30_106 and k141_30_107)

165. T0034b, EC 3.6.3.35
   ATP [cytosol] + H2O [cytosol] + Manganese [cytosol] -> ADP [cytosol] + H+ [cytosol] + Manganese [extracellular space] + Phosphate [cytosol]
   Genes: k141_30_106

166. Manganese transport in via proton symport
   H+ [extracellular space] + Manganese [extracellular space] -> H+ [cytosol] + Manganese [cytosol]
   Genes: k141_41_52

167. Mn2t
   2 H+ [extracellular space] + Manganese [cytosol] -> 2 H+ [cytosol] + Manganese [extracellular space]
   Genes: k141_41_52

168. Molybdate transport via ABC system, EC 3.6.3.29
   ATP [cytosol] + H2O [cytosol] + Molybdate [extracellular space] -> ADP [cytosol] + H+ [cytosol] + Molybdate [cytosol] + Phosphate [cytosol]
   Genes: k141_14_171 or k141_16_39 or k141_41_201

169. T06232b, EC 3.6.3.29
   ATP [cytosol] + H2O [cytosol] + Molybdate [cytosol] -> ADP [cytosol] + H+ [cytosol] + Molybdate [extracellular space] + Phosphate [cytosol]
   Genes: k141_16_39

170. D-ribose transport via ABC system, EC 3.6.3.17
   ATP [cytosol] + H2O [cytosol] + D-Ribose [extracellular space] -> ADP [cytosol] + H+ [cytosol] + Phosphate [cytosol] + D-Ribose [cytosol]
   Genes: k141_14_199 or k141_30_25 or k141_34_44 or (k141_37_8 and k141_37_9) or (k141_30_25 and k141_37_8 and k141_37_9)

171. D ribose transport out via ABC system
   ATP [cytosol] + H2O [cytosol] + D-Ribose [cytosol] -> ADP [cytosol] + H+ [cytosol] + Phosphate [cytosol] + D-Ribose [extracellular space]
   Genes: k141_34_44

Subsystem: Transport